One subsystem of AGORA2 Corynebacterium ulcerans 809, a genome-scale metabolic model of Corynebacterium ulcerans 809, version 2.01: 15 reactions and 10 genes.

reaction | equation | compartment | EC | gene rule | PMID
Alpha-Amylase, Extracellular (Glygn2 -> Glygn4) | glycogen, structure 2 (glycogenin-1,6-{7[1,4-Glc], 4[1,4-Glc]}) + 8 Water -> 8 D-glucose + glycogen, structure 4 (glycogenin-1,6-{2[1,4-Glc], [1,4-Glc]}) | extracellular space | - | - | -
Oligo-1, 6-Glucosidase (Glygn4 -> Glygn5), Extracellular | glycogen, structure 4 (glycogenin-1,6-{2[1,4-Glc], [1,4-Glc]}) + Water -> D-glucose + glycogen, structure 5 (glycogenin-2[1,4-Glc]) | extracellular space | - | - | -
Glucoamylase, Extracellular (Glygn5 -> Malt) | glycogen, structure 5 (glycogenin-2[1,4-Glc]) + Water -> Tyr-194 of apo-glycogenin protein (primer for glycogen synthesis) + Maltose | extracellular space | - | - | -
glycogen phosphorylase | Glycogen + hydrogenphosphate -> D-Glucose 1-phosphate | cytosol | - | g.3796.peg.179 | -
3 phospho D glyceroyl phosphate alpha D glucose 1 phosphate 6 phosphotransferase | 3-Phospho-D-glyceroyl phosphate + D-Glucose 1-phosphate <-> 3-Phospho-D-glycerate + Alpha-D-Glucose 1,6-bisphosphate | cytosol | - | g.3796.peg.2187 | -
maltose-6-phosphate hydrolase | Water + Maltose 6-phosphate -> D-Glucose 6-phosphate + D-glucose | cytosol | 3.2.1.122 | - | -
alpha,alpha-trehalose-phosphate synthase (UDP-forming) | D-Glucose 6-phosphate + UDPglucose -> proton + alpha,alpha-Trehalose 6-phosphate + UDP | cytosol | 2.4.1.15 | g.3796.peg.1693 | -
trehalose-phosphatase | Water + alpha,alpha-Trehalose 6-phosphate -> hydrogenphosphate + Trehalose | cytosol | 3.1.3.12 | g.3796.peg.1600 | -
maltose trehalose isomerase | Trehalose <-> Maltose | cytosol | 5.4.99.16 | g.3796.peg.1465 or (g.3796.peg.720 or g.3796.peg.343) | -
Amylomaltase (maltotriose) | Maltose + maltotriose -> D-glucose + Maltotetraose | cytosol | 2.4.1.25 | g.3796.peg.479 | -
Amylomaltase (maltotetraose) | Maltose + Maltotetraose -> D-glucose + maltopentaose | cytosol | 2.4.1.25 | g.3796.peg.479 | -
Amylomaltase (maltopentaose) | Maltose + maltopentaose -> D-glucose + Maltohexaose | cytosol | 2.4.1.25 | g.3796.peg.479 | -
Amylomaltase (maltohexaose) | Maltose + Maltohexaose -> D-glucose + maltoheptaose | cytosol | 2.4.1.25 | g.3796.peg.479 | -
Alpha-Glucosidase | Water + Maltose -> 2 D-glucose | cytosol | 3.2.1.20 | g.3796.peg.523 | -
maltose O-acetyltransferase | Acetyl-CoA + Maltose <-> Acetyl-maltose + Coenzyme A | cytosol | 2.3.1.79 | g.3796.peg.242 | -

Subsystem: Starch and sucrose metabolism